Bquint_GEM (Emigarsan/Bartonella_analysis): Alanine, aspartate and glutamate metabolism
Organism: Bartonella quintana str. Toulouse
5 reactions and 5 genes.
The model file names no subsystems; reactions are grouped by the subsystem or pathway that their identifiers have in BiGG, VMH, KEGG or MetaCyc, so a group may be only a fragment of its pathway.

reaction | equation | compartment | EC | gene rule | PMID
rxn00342_c0: L-Asparagine amidohydrolase | H2O + L-Asparagine => NH3 + L-Aspartate | cytosol_0 | 3.5.1.1, 3.5.1.38 | 283165.10.peg.242 | -
rxn00260_c0: L-Aspartate:2-oxoglutarate aminotransferase | 2-Oxoglutarate + L-Aspartate <=> L-Glutamate + Oxaloacetate | cytosol_0 | 2.6.1.1 | 283165.10.peg.1083 | -
rxn00555_c0: L glutamine D fructose 6 phosphate isomerase deaminating | L-Glutamine + D-fructose-6-phosphate <=> L-Glutamate + D-Glucosamine phosphate | cytosol_0 | 2.6.1.16 | 283165.10.peg.896 | -
rxn00182_c0: L-Glutamate:NAD+ oxidoreductase (deaminating) | H2O + NAD + L-Glutamate => NADH + NH3 + 2-Oxoglutarate + H+ | cytosol_0 | 1.4.1.2, 1.4.1.3, 1.4.1.4 | 283165.10.peg.1544 | -
rxn00187_c0: L-Glutamate:ammonia ligase (ADP-forming) | ATP + NH3 + L-Glutamate => ADP + Phosphate + L-Glutamine + H+ | cytosol_0 | 6.3.1.2 | 283165.10.peg.930 | -